# Cardiolipin Biosynthesis CL(15:0/16:0/a-17:0/i-22:0) (SMP0204807, PW206500)

Organism: Homo sapiens
Category: Metabolic

## Reactions among these elements
1. Dihydroxyacetone phosphate + NADH => Glycerol 3-phosphate + NAD; enzyme: Glycerol-3-phosphate dehydrogenase [NAD(+)], cytoplasmic (GPD1)
2. CDP-DG(15:0/16:0) + Glycerol 3-phosphate => PGP(15:0/16:0) + Cytidine monophosphate; enzyme: CDP-diacylglycerol--glycerol-3-phosphate 3-phosphatidyltransferase, mitochondrial
3. Pentadecanoyl-CoA + Glycerol 3-phosphate => Coenzyme A + LysoPA(15:0/0:0); enzyme: Glycerol-3-phosphate acyltransferase (GPAM), glycerol-3-phosphate acyltransferase

## Proteins
Glycerol-3-phosphate dehydrogenase [NAD(+)], cytoplasmic (GPD1, P21695); 1-Acyl-sn-glycerol-3-phosphate acyltransferase epsilon (AGPAT5, Q9NUQ2); Phosphatidate cytidylyltransferase 2 (CDS2, O95674); CDP-diacylglycerol--glycerol-3-phosphate 3-phosphatidyltransferase, mitochondrial (PGS1, Q32NB8); Phosphatidylglycerophosphatase and protein-tyrosine phosphatase 1 (PTPMT1, Q8WUK0); Cardiolipin synthase (CRLS1, Q9UJA2); Glycerol-3-phosphate acyltransferase

## Genes in the diagram
GPAM

## Metabolites
CDP-DG(15:0/16:0); CDP-DG(a-17:0/i-22:0); Coenzyme A; Cytidine monophosphate; Cytidine triphosphate; Dihydroxyacetone phosphate; Glycerol 3-phosphate; Hydrogen Ion; LysoPA(15:0/0:0); NAD; NADH; PA(15:0/16:0); Pentadecanoyl-CoA; PG(16:0/16:0); PGP(15:0/16:0); Phosphate; Pyrophosphate; Water

## Summary
Cardiolipin (CL) is an important component of the inner mitochondrial membrane where it constitutes about 20% of the total lipid composition. It is essential for the optimal function of numerous enzymes that are involved in mitochondrial energy metabolism (Wikipedia). Cardiolipin biosynthesis occurs mainly in the mitochondria, but there also exists an alternative synthesis route for CDP-diacylglycerol that takes place in the endoplasmic reticulum. This second route may supplement this pathway. All membrane-localized enzymes are coloured dark green in the image. First, dihydroxyacetone phosphate (or glycerone phosphate) from glycolysis is used by the cytosolic enzyme glycerol-3-phosphate dehydrogenase [NAD(+)] to synthesize sn-glycerol 3-phosphate. Second, the mitochondrial outer membrane enzyme glycerol-3-phosphate acyltransferase esterifies an acyl-group to the sn-1 position of sn-glycerol 3-phosphate to form 1-acyl-sn-glycerol 3-phosphate (lysophosphatidic acid or LPA). Third, the enzyme 1-acyl-sn-glycerol-3-phosphate acyltransferase converts LPA into phosphatidic acid (PA or 1,2-diacyl-sn-glycerol 3-phosphate) by esterifying an acyl-group to the sn-2 position of the glycerol backbone. PA is then transferred to the inner mitochondrial membrane to continue cardiolipin synthesis. Fourth, magnesium-dependent phosphatidate cytidylyltransferase catalyzes the conversion of PA into CDP-diacylglycerol. Fifth, CDP-diacylglycerol--glycerol-3-phosphate 3-phosphatidyltransferase synthesizes phosphatidylglycerophosphate (PGP). Sixth, phosphatidylglycerophosphatase and protein-tyrosine phosphatase dephosphorylates PGP to form phosphatidylglycerol (PG). Last, cardiolipin synthase catalyzes the synthesis of cardiolipin by transferring a phosphatidyl group from a second CDP-diacylglycerol to PG. It requires a divalent metal cation cofactor.

## References
PMID 16678169, PMID 21173190, PMID 22409430, PMID 16460752, PMID 24549054, PMID 7772607, PMID 14702039, PMID 17974005